One subsystem of B_bin.2 (SizheQiu/OralMicroIX), a genome-scale metabolic model of an organism or community that the file does not name: 4 reactions and 2 genes.
The model file names no subsystems; reactions are grouped by the subsystem or pathway that their identifiers have in BiGG, VMH, KEGG or MetaCyc, so a group may be only a fragment of its pathway.

1. CD6P
   CTP + D-Fructose 6-phosphate -> CDP + D-Fructose 1,6-bisphosphate + H+  (cytosol)
   Genes: k141_3463107_length_31274_cov_9_0000_12

2. D Fructose 1 phosphate D glyceraldehyde 3 phosphate lyase, EC 4.1.2.13
   D-Fructose 1-phosphate <-> Dihydroxyacetone phosphate + D-Glyceraldehyde  (cytosol)
   Genes: k141_1180226_length_12366_cov_17_3607_6
   Rhea 30851, 30852; KEGG R02568; MetaNetX MNXR99460

3. ID6P
   D-Fructose 6-phosphate + ITP -> D-Fructose 1,6-bisphosphate + H+ + IDP  (cytosol)
   Genes: k141_3463107_length_31274_cov_9_0000_12

4. UTP:D-fructose-6-phosphate 1-phosphotransferase EC:2.7.1.11
   D-Fructose 6-phosphate + UTP -> D-Fructose 1,6-bisphosphate + H+ + UDP  (cytosol)
   Genes: k141_3463107_length_31274_cov_9_0000_12
   MetaNetX MNXR105312

Subsystem: Fructose and mannose metabolism